SRR9206507.asm1 (Gibbons-Lab/2021_microbiome_course_data): Oxidative Phosphorylation
Organism: an organism or community that the file does not name
27 reactions and 38 genes.
The model file names no subsystems; reactions are grouped by the subsystem or pathway that their identifiers have in BiGG, VMH, KEGG or MetaCyc, so a group may be only a fragment of its pathway.

- ADP [cytosol] + 4 H+ [periplasm] + Phosphate [cytosol] ⇌ ATP [cytosol] + H2O [cytosol] + 3 H+ [cytosol]. ATP synthase (four protons for one ATP) (periplasm) (EC 3.6.3.14), encoded by (k141_53_320 and k141_53_327) or (k141_53_327 and k141_53_328) or (k141_53_320 and k141_53_323 and k141_53_327) or (k141_53_320 and k141_53_323 and k141_53_325 and k141_53_327).
- ATP [cytosol] + Calcium [extracellular space] + H2O [cytosol] → ADP [cytosol] + Calcium [cytosol] + H+ [cytosol] + Phosphate [cytosol]. Calcium transport via ABC system (EC 3.6.3.8), encoded by k141_64_91.
- 2 H+ [cytosol] + 0.5 O2 [cytosol] + Ubiquinol-8 [cytosol] → H2O [cytosol] + 2 H+ [extracellular space] + Ubiquinone-8 [cytosol]. Cytochrome oxidase bd (ubiquinol-8: 2 protons), encoded by k141_69_335.
- 2 H+ [cytosol] + 0.5 O2 [cytosol] + Ubiquinol-8 [cytosol] → H2O [cytosol] + 2 H+ [periplasm] + Ubiquinone-8 [cytosol]. Cytochrome oxidase bd (ubiquinol-8: 2 protons) (periplasm), encoded by k141_69_335.
- Glycerol 3-phosphate + Ubiquinone-8 → Dihydroxyacetone phosphate + Ubiquinol-8 in the cytosol. Glycerol-3-phosphate dehydrogenase (ubiquinone-8), encoded by k141_74_157.
- Hydrogen [cytosol] + 2 H+ [cytosol] + Ubiquinone-8 [cytosol] → 2 H+ [periplasm] + Ubiquinol-8 [cytosol]. Hydrogenase (ubiquinone-8: 2 protons) (periplasm), encoded by k141_12_83.
- L-Lactate + Ubiquinone-8 → Pyruvate + Ubiquinol-8 in the cytosol. L-Lactate dehydrogenase (ubiquinone) (EC 1.1.2.3), encoded by k141_19_85.
- H2O + Pyruvate + Ubiquinone-8 → Acetate + CO2 + Ubiquinol-8 in the cytosol. Pyruvate oxidase, encoded by k141_36_13.
- 4 H+ [cytosol] + NADH [cytosol] + Ubiquinone-8 [cytosol] → 3 H+ [periplasm] + NAD+ [cytosol] + Ubiquinol-8 [cytosol]. NADH dehydrogenase (ubiquinone-8 & 3 protons) (periplasm) (EC 1.6.5.3), encoded by (k141_12_82 and k141_12_83 and k141_12_84 and k141_12_85 and k141_12_87 and k141_12_89 and k141_55_35) or (k141_12_82 and k141_12_83 and k141_12_84 and k141_12_85 and k141_12_87 and k141_12_89 and k141_12_91 and k141_55_35) or (k141_12_82 and k141_12_83 and k141_12_84 and k141_12_87 and k141_12_88 and k141_12_89 and k141_12_91 and k141_55_33 and k141_55_35).
- H+ + NADH + Ubiquinone-8 → NAD+ + Ubiquinol-8 in the cytosol. NADH dehydrogenase (ubiquinone-8 ), encoded by k141_12_91 or k141_7_52 or (k141_12_83 and k141_12_84 and k141_12_85 and k141_12_87 and k141_12_89 and k141_12_90 and k141_55_33 and k141_55_35).
- NAD+ + NADPH → NADH + NADP+ in the cytosol. NAD transhydrogenase (EC 1.6.1.1, 1.6.1.2, 1.6.1.3), encoded by k141_19_96 or k141_3_20 or k141_7_57.
- 5 H+ + 3 NADH + Nitrite → 2 H2O + 3 NAD+ + Ammonium in the cytosol. Nitrite Reductase (NADH) (EC 1.7.1.15, 1.7.1.4), encoded by k141_64_52.
- ATP + Phosphate → ADP + Diphosphate in the cytosol. Polyphosphate kinase, encoded by k141_31_5 or k141_53_97 or k141_70_163.
- ATP + Diphosphate → ADP + Inorganic triphosphate in the cytosol. Polyphosphate kinase, encoded by k141_31_5 or k141_53_97 or k141_70_163.
- FADH2 + Ubiquinone-8 → FAD + Ubiquinol-8 in the cytosol. Succinate dehyrdogenase, encoded by k141_36_25.
- Ubiquinone-8 + Succinate → Fumarate + Ubiquinol-8 in the cytosol. Succinate dehydrogenase (irreversible), encoded by k141_64_200 or (k141_1_89 and k141_64_200).
- 2 H+ [periplasm] + NADH [cytosol] + NADP+ [cytosol] → 2 H+ [cytosol] + NAD+ [cytosol] + NADPH [cytosol]. NAD(P) transhydrogenase (periplasm) (EC 1.6.1.1), encoded by k141_3_20.
- H+ + NADPH + Oxidized thioredoxin → NADP+ + Reduced thioredoxin in the cytosol. Thioredoxin reductase (NADPH) (EC 1.6.4.5, 1.8.1.9), encoded by k141_11_47 or k141_1_258 or k141_48_14 or k141_53_10 or k141_63_120 or (k141_11_47 and k141_48_14) or (k141_48_14 and k141_63_120).
- 2 H+ [cytosol] + Menaquinol 8 [cytosol] + 0.5 O2 [cytosol] → H2O [cytosol] + 2 H+ [periplasm] + Menaquinone 8 [cytosol]. Cytochrome oxidase bd (menaquinol-8: 2 protons) (periplasm), encoded by k141_69_335 or (k141_69_335 and k141_73_82).
- Glycerol 3-phosphate + Menaquinone 8 → Dihydroxyacetone phosphate + Menaquinol 8 in the cytosol. Glycerol-3-phosphate dehydrogenase (menaquinone-8), encoded by k141_74_157.
- Menaquinol 8 + 2 O2 → 2 H+ + Menaquinone 8 + 2 Superoxide anion in the cytosol. Quinol monooxygenase (menaquinol 8), no gene assigned.
- L-Lactate + Menaquinone 8 → Menaquinol 8 + Pyruvate in the cytosol. L-Lactate dehydrogenase (menaquinone) (EC 1.1.2.3), encoded by k141_19_85.
- H+ + Menaquinone 8 + NADH → Menaquinol 8 + NAD+ in the cytosol. NADH dehydrogenase (menaquinone-8 & 0 protons), encoded by k141_7_52 or (k141_12_83 and k141_12_84 and k141_12_85 and k141_12_87 and k141_12_89 and k141_55_35) or (k141_12_83 and k141_12_84 and k141_12_85 and k141_12_87 and k141_12_89 and k141_12_90 and k141_55_33 and k141_55_35).
- 4 H+ [cytosol] + Menaquinone 8 [cytosol] + NADH [cytosol] → 3 H+ [periplasm] + Menaquinol 8 [cytosol] + NAD+ [cytosol]. NADH dehydrogenase (menaquinone-8 & 3 protons) (periplasm) (EC 1.6.5.3), encoded by (k141_12_82 and k141_12_83 and k141_12_84 and k141_12_85 and k141_12_87 and k141_12_89 and k141_55_35) or (k141_12_82 and k141_12_83 and k141_12_84 and k141_12_85 and k141_12_87 and k141_12_89 and k141_12_91 and k141_55_35).
- 2-Demethylmenaquinone 8 [cytosol] + 4 H+ [cytosol] + NADH [cytosol] → 2-Demethylmenaquinol 8 [cytosol] + 3 H+ [periplasm] + NAD+ [cytosol]. NADH dehydrogenase (demethylmenaquinone-8 & 3 protons) (periplasm) (EC 1.6.5.3), encoded by (k141_12_82 and k141_12_83 and k141_12_84 and k141_12_85 and k141_12_87 and k141_12_89 and k141_55_35) or (k141_12_82 and k141_12_83 and k141_12_84 and k141_12_85 and k141_12_87 and k141_12_89 and k141_12_91 and k141_55_35).
- 2-Demethylmenaquinol 8 [cytosol] + Tetrathionate [periplasm] → 2-Demethylmenaquinone 8 [cytosol] + 2 H+ [periplasm] + 2 Thiosulfate [periplasm]. Tetrathionate Dehydrogenase Demethylmenaquinol 8 periplasm, no gene assigned.
- 2-Demethylmenaquinone 8 + H+ + NADH → 2-Demethylmenaquinol 8 + NAD+ in the cytosol. NADH dehydrogenase (demethylmenaquinone-8 & 0 protons), encoded by k141_7_52 or (k141_12_83 and k141_12_84 and k141_12_85 and k141_12_87 and k141_12_89 and k141_55_35) or (k141_12_83 and k141_12_84 and k141_12_85 and k141_12_87 and k141_12_89 and k141_12_90 and k141_55_33 and k141_55_35).